One subsystem of KBase model GCF_000092585.1, a genome-scale metabolic model of Mycoplasmoides gallisepticum str. R(low): 18 reactions and 6 genes.
The model file names no subsystems; reactions are grouped by the subsystem or pathway that their identifiers have in BiGG, VMH, KEGG or MetaCyc, so a group may be only a fragment of its pathway.

- Phosphoenolpyruvate [cytosol] + GLUM [extracellular space] <-> Pyruvate [cytosol] + D-Glucosamine phosphate [cytosol]. D-glucosamine transport via PEP:Pyr PTS, encoded by MGA_RS00410.
- Phosphoenolpyruvate [cytosol] + D-Fructose [extracellular space] <-> Pyruvate [cytosol] + D-fructose-1-phosphate [cytosol]. D-fructose transport via PEP:Pyr PTS, encoded by MGA_RS03715 and MGA_RS00410.
- Phosphoenolpyruvate [cytosol] + D-Mannitol [extracellular space] <-> Pyruvate [cytosol] + D-mannitol-1-phosphate [cytosol]. mannitol transport via PEP:Pyr PTS, encoded by MGA_RS00410.
- Phosphoenolpyruvate [cytosol] + Maltose [extracellular space] <-> Pyruvate [cytosol] + maltose-6-phosphate [cytosol]. maltose transport via PEP:Pyr PTS, encoded by MGA_RS00410.
- Phosphoenolpyruvate [cytosol] + Sucrose [extracellular space] <-> Pyruvate [cytosol] + 6-Phosphosucrose [cytosol]. sucrose transport via PEP:Pyr PTS, encoded by MGA_RS00410.
- Phosphoenolpyruvate [cytosol] + Dulcose [extracellular space] <-> Pyruvate [cytosol] + Galactitol 1-phosphate [cytosol]. Galactitol transport via PEP:Pyr PTS, encoded by MGA_RS00410.
- Phosphoenolpyruvate [cytosol] + N-Acetyl-D-glucosamine [extracellular space] <-> Pyruvate [cytosol] + N-Acetyl-D-glucosamine 6-phosphate [cytosol]. N-Acetyl-D-glucosamine transport via PEP:Pyr PTS, encoded by MGA_RS00410.
- Phosphoenolpyruvate [cytosol] + Ursin [extracellular space] <-> Pyruvate [cytosol] + Arbutin-6P [cytosol]. arbutin transport via PEP:Pyr PTS, encoded by MGA_RS00410.
- Phosphoenolpyruvate [cytosol] + Sorbitol [extracellular space] <-> Pyruvate [cytosol] + Sorbitol 6-phosphate [cytosol]. D-sorbitol transport via PEP:Pyr PTS, encoded by MGA_RS00410.
- Phosphoenolpyruvate [cytosol] + D-Mannose [extracellular space] <-> Pyruvate [cytosol] + D-mannose-6-phosphate [cytosol]. D-mannose transport via PEP:Pyr PTS, encoded by MGA_RS00410.
- D-Glucose [extracellular space] + Phosphoenolpyruvate [cytosol] <-> Pyruvate [cytosol] + D-glucose-6-phosphate [cytosol]. D-glucose transport via PEP:Pyr PTS, encoded by MGA_RS00410.
- Phosphoenolpyruvate [cytosol] + TRHL [extracellular space] <-> Pyruvate [cytosol] + Trehalose 6-phosphate [cytosol]. trehalose transport via PEP:Pyr PTS, encoded by MGA_RS00410.
- H2O [cytosol] + ATP [cytosol] + Spermidine [extracellular space] -> ADP [cytosol] + Phosphate [cytosol] + H+ [cytosol] + Spermidine [cytosol]. spermidine transport via ABC system (EC 3.6.3.31), encoded by MGA_RS02675 and MGA_RS02685 and MGA_RS02680.
- H2O [cytosol] + ATP [cytosol] + Putrescine [extracellular space] -> ADP [cytosol] + Phosphate [cytosol] + H+ [cytosol] + Putrescine [cytosol]. putrescine transport via ABC system (EC 3.6.3.31), encoded by MGA_RS02675 and MGA_RS02685 and MGA_RS02680.
- H2O [cytosol] + ATP [cytosol] + L-Arabinose [extracellular space] -> ADP [cytosol] + Phosphate [cytosol] + H+ [cytosol] + L-Arabinose [cytosol]. L-arabinose transport via ABC system, encoded by MGA_RS00170.
- H2O [cytosol] + ATP [cytosol] + Maltose [extracellular space] -> ADP [cytosol] + Phosphate [cytosol] + H+ [cytosol] + Maltose [cytosol]. Maltose-ABC transport (EC 3.6.3.18, 3.6.3.19, 3.A.1.1.-), encoded by MGA_RS00170.
- H2O [cytosol] + ATP [cytosol] + D-Glucose [extracellular space] -> ADP [cytosol] + Phosphate [cytosol] + D-Glucose [cytosol] + H+ [cytosol]. D-Glucose-ABC transport (EC 7.5.2.-), encoded by MGA_RS00170.
- Mn2+ [extracellular space] + H+ [extracellular space] -> Mn2+ [cytosol] + H+ [cytosol]. manganese transport in via proton symport (EC 2.A.55.-.-), no gene assigned.

Genes: MGA_RS00410, MGA_RS03715, MGA_RS02675, MGA_RS02685, MGA_RS02680, MGA_RS00170

Subsystem: Transport, Inner Membrane